One subsystem of S45_minglc_871_04-11-2021 (andreas-wagner-uzh/community-assembly-2022), a genome-scale metabolic model of an organism or community that the file does not name: 5 reactions.
The model file names no subsystems; reactions are grouped by the subsystem or pathway that their identifiers have in BiGG, VMH, KEGG or MetaCyc, so a group may be only a fragment of its pathway.

- NADPH + H+ + 5-10-Methylenetetrahydrofolate -> NADP + 5mthf in the cytosol. 5-methyltetrahydrofolate:NADP+ oxidoreductase, no gene assigned.
- Tetrahydrofolate + Trimethylsulfonium <-> H+ + 5mthf + dms in the cytosol. Trimethylsulfonium:tetrahydrofolate N-methyltransferase, no gene assigned.
- H2O + NADP + 10-Formyltetrahydrofolate -> NADPH + CO2 + H+ + Tetrahydrofolate in the cytosol. 10-formyltetrahydrofolate:NADP+ oxidoreductase, no gene assigned.
- NADH + H+ + dhf -> NAD + Tetrahydrofolate in the cytosol. 5,6,7,8-Tetrahydrofolate:NAD+ oxidoreductase, no gene assigned.
- L-Glutamate + 5-Formyltetrahydrofolate -> Tetrahydrofolate + N-Formyl-L-glutamate in the cytosol. 5-Formyltetrahydrofolate:L-glutamate N-formiminotransferase, no gene assigned.

Subsystem: One carbon pool by folate